Nucleotide metabolism - Paucilactobacillus nenjiangensis
KEGG pathway lnn01232
Organism: Paucilactobacillus nenjiangensis (Prokaryotes > Bacteria > Bacilli > Paucilactobacillus)
Projected from a reference pathway through KEGG orthologs, so not all of it need apply to this organism.
Class: Pathway map

Deoxyribonucleotide biosynthesis, ADP/GDP/CDP/UDP => dATP/dGTP/dCTP/dUTP (module M00053, complete in this genome)
1) ADP => dADP. dADP + Thioredoxin disulfide + H2O <=> Thioredoxin + ADP (R02017, EC 1.17.4.1). Catalysed by ribonucleoside-diphosphate reductase alpha chain: nrdE (F0161_09240), nrdE (F0161_10405); ribonucleoside-diphosphate reductase beta chain: nrdF (F0161_09245), nrdF (F0161_10395), F0161_10400.
2) dADP <=> dATP. ATP + dADP <=> ADP + dATP (R01137, EC 2.7.4.6). Catalysed by nucleoside-diphosphate kinase: F0161_10035.
3) New starting compound: GDP => dGDP. dGDP + Thioredoxin disulfide + H2O <=> GDP + Thioredoxin (R02019, EC 1.17.4.1). Catalysed by ribonucleoside-diphosphate reductase alpha chain: nrdE; ribonucleoside-diphosphate reductase beta chain: nrdF, F0161_10400.
4) dGDP <=> dGTP. ATP + dGDP <=> ADP + dGTP (R01857, EC 2.7.4.6). Catalysed by nucleoside-diphosphate kinase: F0161_10035.
5) New starting compound: CDP => dCDP. dCDP + Thioredoxin disulfide + H2O <=> Thioredoxin + CDP (R02024, EC 1.17.4.1). Catalysed by ribonucleoside-diphosphate reductase alpha chain: nrdE; ribonucleoside-diphosphate reductase beta chain: nrdF, F0161_10400.
6) dCDP <=> dCTP. ATP + dCDP <=> ADP + dCTP (R02326, EC 2.7.4.6). Catalysed by nucleoside-diphosphate kinase: F0161_10035.
7) New starting compound: UDP <=> dUDP. dUDP + Thioredoxin disulfide + H2O <=> Thioredoxin + UDP (R02018, EC 1.17.4.1). Catalysed by ribonucleoside-diphosphate reductase alpha chain: nrdE; ribonucleoside-diphosphate reductase beta chain: nrdF, F0161_10400.
8) dUDP <=> dUTP. ATP + dUDP <=> ADP + dUTP (R02331, EC 2.7.4.6). Catalysed by nucleoside-diphosphate kinase: F0161_10035.

Pyrimidine deoxyribonucleotide biosynthesis, UDP => dTTP (module M00938, complete in this genome)
1) UDP <=> dUDP. Reaction R02018 (nrdE, nrdF, F0161_10400), as in step 7 of module M00053.
2) dUDP <=> dUTP. Reaction R02331 (F0161_10035), as in step 8 of module M00053.
3) dUTP => dUMP. dUTP + H2O <=> dUMP + Diphosphate (R02100, EC 3.6.1.23). Catalysed by dUTP diphosphatase: F0161_09370.
4) dUMP => dTMP. dUMP + 5,10-Methylenetetrahydrofolate <=> Dihydrofolate + dTMP (R02101, EC 2.1.1.45). Catalysed by thymidylate synthase: F0161_05940.
5) dTMP => dTDP. ATP + dTMP <=> ADP + dTDP (R02094, EC 2.7.4.9). Catalysed by dTMP kinase: F0161_09195.
6) dTDP <=> dTTP. ATP + dTDP <=> ADP + dTTP (R02093, EC 2.7.4.6). Catalysed by nucleoside-diphosphate kinase: F0161_10035.

Guanine ribonucleotide biosynthesis, IMP => GDP,GTP (module M00050, complete in this genome)
1) IMP => Xanthosine 5'-phosphate. IMP + NAD+ + H2O <=> Xanthosine 5'-phosphate + NADH + H+ (R01130, EC 1.1.1.205). Catalysed by IMP dehydrogenase: F0161_10180.
2) Xanthosine 5'-phosphate => GMP. ATP + Xanthosine 5'-phosphate + Ammonia <=> AMP + Diphosphate + GMP (R01230, EC 6.3.5.2). Catalysed by GMP synthase (glutamine-hydrolysing): guaA (F0161_02955). Alternatively: ATP + Xanthosine 5'-phosphate + L-Glutamine + H2O <=> AMP + Diphosphate + GMP + L-Glutamate (R01231, EC 6.3.5.2). Catalysed by GMP synthase (glutamine-hydrolysing): guaA.
3) GMP <=> GDP. ATP + GMP <=> ADP + GDP (R00332, EC 2.7.4.8). Catalysed by guanylate kinase: F0161_02830, F0161_05460.
4) GDP <=> GTP. ATP + GDP <=> ADP + GTP (R00330, EC 2.7.4.6). Catalysed by nucleoside-diphosphate kinase: F0161_10035.

Pyrimidine ribonucleotide biosynthesis, UMP => UDP/UTP,CDP/CTP (module M00052, complete in this genome)
1) UMP <=> UDP. ATP + UMP <=> ADP + UDP (R00158, EC 2.7.4.22). Catalysed by uridylate kinase: F0161_07075.
2) UDP <=> UTP. ATP + UDP <=> ADP + UTP (R00156, EC 2.7.4.6). Catalysed by nucleoside-diphosphate kinase: F0161_10035.
3) UTP => CTP. ATP + UTP + Ammonia <=> ADP + Orthophosphate + CTP (R00571, EC 6.3.4.2). Catalysed by CTP synthase: F0161_09770. Alternatively: ATP + UTP + L-Glutamine + H2O <=> ADP + Orthophosphate + CTP + L-Glutamate (R00573, EC 6.3.4.2). Catalysed by CTP synthase: F0161_09770.
4) CTP <=> CDP. ATP + CDP <=> ADP + CTP (R00570, EC 2.7.4.6). Catalysed by nucleoside-diphosphate kinase: F0161_10035.

Adenine ribonucleotide biosynthesis, IMP => ADP,ATP (module M00049, complete in this genome)
1) IMP => N6-(1,2-Dicarboxyethyl)-AMP. GTP + IMP + L-Aspartate <=> GDP + Orthophosphate + N6-(1,2-Dicarboxyethyl)-AMP (R01135, EC 6.3.4.4). Catalysed by adenylosuccinate synthase: F0161_10680.
2) N6-(1,2-Dicarboxyethyl)-AMP => AMP. N6-(1,2-Dicarboxyethyl)-AMP <=> Fumarate + AMP (R01083, EC 4.3.2.2). Catalysed by adenylosuccinate lyase: purB (F0161_10675).
3) AMP <=> ADP. ATP + AMP <=> 2 ADP (R00127, EC 2.7.4.3). Catalysed by adenylate kinase: F0161_03660.
4) ADP <=> ATP. ATP + NDP <=> ADP + Nucleoside triphosphate (R00331, EC 2.7.4.6). Catalysed by nucleoside-diphosphate kinase: F0161_10035.

Further reactions
- Inosine <=> Hypoxanthine. Inosine + Orthophosphate <=> Hypoxanthine + alpha-D-Ribose 1-phosphate (R01863, EC 2.4.2.1). Catalysed by purine-nucleoside phosphorylase: deoD (F0161_10010).
- Guanosine <=> Guanine. Guanosine + Orthophosphate <=> Guanine + alpha-D-Ribose 1-phosphate (R02147, EC 2.4.2.1). Catalysed by purine-nucleoside phosphorylase: deoD.
- Adenine <=> AMP. AMP + Diphosphate <=> Adenine + 5-Phospho-alpha-D-ribose 1-diphosphate (R00190, EC 2.4.2.7). Catalysed by adenine phosphoribosyltransferase: F0161_07350.
- Adenine => Hypoxanthine. Adenine + H2O <=> Hypoxanthine + Ammonia (R01244, EC 3.5.4.2). Catalysed by adenine deaminase: ade (F0161_03960).
- Hypoxanthine => IMP. IMP + Diphosphate <=> Hypoxanthine + 5-Phospho-alpha-D-ribose 1-diphosphate (R01132, EC 2.4.2.8). Catalysed by hypoxanthine phosphoribosyltransferase: hpt (F0161_09660).
- GMP => IMP. IMP + Ammonia + NADP+ <=> GMP + NADPH + H+ (R01134, EC 1.7.1.7). Catalysed by GMP reductase: F0161_10685.
- Deoxyguanosine <=> Guanine. Deoxyguanosine + Orthophosphate <=> Guanine + 2-Deoxy-D-ribose 1-phosphate (R01969, EC 2.4.2.1). Catalysed by purine-nucleoside phosphorylase: deoD.
- Guanine => GMP. GMP + Diphosphate <=> Guanine + 5-Phospho-alpha-D-ribose 1-diphosphate (R01229, EC 2.4.2.22, 2.4.2.8). Catalysed by hypoxanthine phosphoribosyltransferase: hpt; xanthine phosphoribosyltransferase: F0161_03800.
- dGMP <=> dGDP. ATP + dGMP <=> ADP + dGDP (R02090, EC 2.7.4.8). Catalysed by guanylate kinase: F0161_02830, F0161_05460.
- Cytosine => Uracil. Cytosine + H2O <=> Uracil + Ammonia (R00974, EC 3.5.4.1). Catalysed by cytosine/creatinine deaminase: codA (F0161_01445).
- Uracil => UMP. UMP + Diphosphate <=> Uracil + 5-Phospho-alpha-D-ribose 1-diphosphate (R00966, EC 2.4.2.9). Catalysed by uracil phosphoribosyltransferase: F0161_08535; pyrimidine operon attenuation protein / uracil phosphoribosyltransferase: pyrR (F0161_10470).
- Uridine => UMP. ATP + Uridine <=> ADP + UMP (R00964, EC 2.7.1.48). Catalysed by uridine kinase: F0161_05235.
- Uridine => UMP. GTP + Uridine <=> GDP + UMP (R00968, EC 2.7.1.48). Catalysed by uridine kinase: F0161_05235.
- Uridine <=> Uracil. Uridine + Orthophosphate <=> Uracil + alpha-D-Ribose 1-phosphate (R01876, EC 2.4.2.2). Catalysed by pyrimidine-nucleoside phosphorylase: F0161_10000.
- Cytidine => CMP. ATP + Cytidine <=> ADP + CMP (R00513, EC 2.7.1.48). Catalysed by uridine kinase: F0161_05235.
- CMP <=> CDP. ATP + CMP <=> ADP + CDP (R00512, EC 2.7.4.25). Catalysed by CMP/dCMP kinase: F0161_05985.
- Cytidine => CMP. GTP + Cytidine <=> GDP + CMP (R00517, EC 2.7.1.48). Catalysed by uridine kinase: F0161_05235.
- Cytidine <=> Cytosine. Cytidine + Orthophosphate <=> Cytosine + alpha-D-Ribose 1-phosphate (R02296, EC 2.4.2.2). Catalysed by pyrimidine-nucleoside phosphorylase: F0161_10000.
- dCMP => dUMP. dCMP + H2O <=> dUMP + Ammonia (R01663, EC 3.5.4.12). Catalysed by dCMP deaminase: F0161_07460.
- dUMP => dUDP. ATP + dUMP <=> ADP + dUDP (R02098, EC 2.7.4.9). Catalysed by dTMP kinase: F0161_09195.
- Deoxyuridine => dUMP. ATP + Deoxyuridine <=> ADP + dUMP (R02099, EC 2.7.1.21). Catalysed by thymidine kinase: F0161_08560.
- dCMP <=> dCDP. ATP + dCMP <=> ADP + dCDP (R01665, EC 2.7.4.25). Catalysed by CMP/dCMP kinase: F0161_05985.
- Thymidine => dTMP. ATP + Thymidine <=> ADP + dTMP (R01567, EC 2.7.1.21). Catalysed by thymidine kinase: F0161_08560.
- Thymidine <=> Thymine. Thymidine + Orthophosphate <=> Thymine + 2-Deoxy-D-ribose 1-phosphate (R01570, EC 2.4.2.2). Catalysed by pyrimidine-nucleoside phosphorylase: F0161_10000.
- Adenosine <=> Adenine. Adenosine + Orthophosphate <=> Adenine + alpha-D-Ribose 1-phosphate (R01561, EC 2.4.2.1). Catalysed by purine-nucleoside phosphorylase: deoD.
- Xanthine => Xanthosine 5'-phosphate. Xanthosine 5'-phosphate + Diphosphate <=> Xanthine + 5-Phospho-alpha-D-ribose 1-diphosphate (R02142, EC 2.4.2.22, 2.4.2.8). Catalysed by hypoxanthine phosphoribosyltransferase: hpt; xanthine phosphoribosyltransferase: F0161_03800.
- Xanthosine <=> Xanthine. Xanthosine + Orthophosphate <=> Xanthine + alpha-D-Ribose 1-phosphate (R02297, EC 2.4.2.1). Catalysed by purine-nucleoside phosphorylase: deoD.
- ATP => dATP. ATP + Formate <=> dATP + CO2 + H2O (R11634, EC 1.1.98.6). Catalysed by ribonucleoside-triphosphate reductase (formate): nrdD (F0161_04390).
- GTP => dGTP. GTP + Formate <=> dGTP + CO2 + H2O (R11633, EC 1.1.98.6). Catalysed by ribonucleoside-triphosphate reductase (formate): nrdD.
- UTP => dUTP. UTP + Formate <=> dUTP + CO2 + H2O (R11635, EC 1.1.98.6). Catalysed by ribonucleoside-triphosphate reductase (formate): nrdD.
- CTP => dCTP. CTP + Formate <=> dCTP + CO2 + H2O (R11636, EC 1.1.98.6). Catalysed by ribonucleoside-triphosphate reductase (formate): nrdD.
- XTP => Xanthosine 5'-phosphate. XTP + H2O <=> Xanthosine 5'-phosphate + Diphosphate (R02720, EC 3.6.1.66). Catalysed by XTP/dITP diphosphohydrolase: F0161_04780, F0161_08145.
- dIDP <=> dITP. ATP + dIDP <=> ADP + dITP (R03530, EC 2.7.4.6). Catalysed by nucleoside-diphosphate kinase: F0161_10035.
- dITP => 2'-Deoxyinosine 5'-phosphate. dITP + H2O <=> 2'-Deoxyinosine 5'-phosphate + Diphosphate (R03531, EC 3.6.1.66). Catalysed by XTP/dITP diphosphohydrolase: F0161_04780, F0161_08145.
- Deoxyinosine <=> Hypoxanthine. Deoxyinosine + Orthophosphate <=> Hypoxanthine + 2-Deoxy-D-ribose 1-phosphate (R02748, EC 2.4.2.1). Catalysed by purine-nucleoside phosphorylase: deoD.
- IDP <=> ITP. ATP + IDP <=> ADP + ITP (R00722, EC 2.7.4.6). Catalysed by nucleoside-diphosphate kinase: F0161_10035.
- dAMP <=> dADP. ATP + dAMP <=> ADP + dADP (R01547, EC 2.7.4.3). Catalysed by adenylate kinase: F0161_03660.
- Deoxyadenosine <=> Adenine. Deoxyadenosine + Orthophosphate <=> Adenine + 2-Deoxy-D-ribose 1-phosphate (R02557, EC 2.4.2.1). Catalysed by purine-nucleoside phosphorylase: deoD.

Modules complete in this genome
- Adenine ribonucleotide biosynthesis, IMP => ADP,ATP (M00049)
- Guanine ribonucleotide biosynthesis, IMP => GDP,GTP (M00050)
- Pyrimidine ribonucleotide biosynthesis, UMP => UDP/UTP,CDP/CTP (M00052)
- Deoxyribonucleotide biosynthesis, ADP/GDP/CDP/UDP => dATP/dGTP/dCTP/dUTP (M00053)
- Pyrimidine deoxyribonucleotide biosynthesis, UDP => dTTP (M00938)
